One subsystem of ModelinRefCondition_pgp161_c (bgoli/cbmpy-dev), a genome-scale metabolic model of an organism or community that the file does not name: 6 reactions.
The model file names no subsystems; reactions are grouped by the subsystem or pathway that their identifiers have in BiGG, VMH, KEGG or MetaCyc, so a group may be only a fragment of its pathway.

reaction | equation | compartment | EC | gene rule | PMID
Glutamate Decarboxylase | H+ + L-Glutamate -> CO2 + 4-Aminobutanoate | cytosol | 4.1.1.15 | - | -
glutamate dehydrogenase (NADP) | H2O + NADP+ + L-Glutamate <-> H+ + NADPH + 2-Oxoglutarate + Ammonium | cytosol | 1.4.1.13, 1.4.1.3, 1.4.1.4 | - | -
glutamate synthase (NADH2) | H+ + NADH + 2-Oxoglutarate + L-Glutamine -> NAD+ + 2 L-Glutamate | cytosol | 1.4.1.14 | - | -
glutamine synthetase | ATP + L-Glutamate + Ammonium -> ADP + H+ + Phosphate + L-Glutamine | cytosol | 6.3.1.2 | - | -
glutaminase | H2O + L-Glutamine -> L-Glutamate + Ammonium | cytosol | 1.4.1.13, 1.4.7.1, 3.5.1.2 | - | -
glutamyl-tRNA(Gln) amidotransferase | ATP + H2O + L-Glutamine + L-Glutamyl-tRNA(Gln) -> ADP + H+ + Phosphate + L-Glutamate + L-Glutaminyl-tRNA(Gln) | cytosol | 6.3.5.7 | - | -

Subsystem: Glutamate metabolism